A KEGG organism pathway
Organism: Neisseria meningitidis 8013 (serogroup C) (Prokaryotes > Bacteria > Betaproteobacteria > Neisseria)
The steps and any description are KEGG's general ones. This genome's genes are matched to them by orthology.

Reaction sequence 1:
(1) Acetyl-[acyl-carrier protein] + Malonyl-[acyl-carrier protein] => Acetoacetyl-[acp]. Acetyl-[acyl-carrier protein] + Malonyl-[acyl-carrier protein] <=> Acetoacetyl-[acp] + CO2 + Acyl-carrier protein (R04355, EC 2.3.1.179). Catalysed by 3-oxoacyl-[acyl-carrier-protein] synthase II: fabF1 (NMV_0242), fabF2 (NMV_0669).
(2) Acetoacetyl-[acp] => (3R)-3-Hydroxybutanoyl-[acyl-carrier protein]. (3R)-3-Hydroxybutanoyl-[acyl-carrier protein] + NADP+ <=> Acetoacetyl-[acp] + NADPH + H+ (R04533, EC 1.1.1.100). Catalysed by 3-oxoacyl-[acyl-carrier protein] reductase: fabG (NMV_2109).
(3) (3R)-3-Hydroxybutanoyl-[acyl-carrier protein] => But-2-enoyl-[acyl-carrier protein]. (3R)-3-Hydroxybutanoyl-[acyl-carrier protein] <=> But-2-enoyl-[acyl-carrier protein] + H2O (R04428, EC 4.2.1.59). Catalysed by 3-hydroxyacyl-[acyl-carrier-protein] dehydratase: fabZ (NMV_0196).
(4) But-2-enoyl-[acyl-carrier protein] => Butyryl-[acp]. Butyryl-[acp] + NAD+ <=> But-2-enoyl-[acyl-carrier protein] + NADH + H+ (R04429, EC 1.3.1.9). Catalysed by enoyl-[acyl-carrier protein] reductase I: fabI (NMV_0372). Alternatively: Butyryl-[acp] + NADP+ <=> But-2-enoyl-[acyl-carrier protein] + NADPH + H+ (R04430, EC 1.3.1.10). Catalysed by enoyl-[acyl-carrier protein] reductase I: fabI.
(5) Butyryl-[acp] + Malonyl-[acyl-carrier protein] => 3-Oxohexanoyl-[acp]. Butyryl-[acp] + Malonyl-[acyl-carrier protein] <=> 3-Oxohexanoyl-[acp] + CO2 + Acyl-carrier protein (R04952, EC 2.3.1.179). Catalysed by 3-oxoacyl-[acyl-carrier-protein] synthase II: fabF1, fabF2.
(6) 3-Oxohexanoyl-[acp] => (3R)-3-Hydroxyhexanoyl-[acyl-carrier protein]. (3R)-3-Hydroxyhexanoyl-[acyl-carrier protein] + NADP+ <=> 3-Oxohexanoyl-[acp] + NADPH + H+ (R04953, EC 1.1.1.100). Catalysed by 3-oxoacyl-[acyl-carrier protein] reductase: fabG.
(7) (3R)-3-Hydroxyhexanoyl-[acyl-carrier protein] => trans-Hex-2-enoyl-[acp]. (3R)-3-Hydroxyhexanoyl-[acyl-carrier protein] <=> trans-Hex-2-enoyl-[acp] + H2O (R04954, EC 4.2.1.59). Catalysed by 3-hydroxyacyl-[acyl-carrier-protein] dehydratase: fabZ.
(8) trans-Hex-2-enoyl-[acp] => Hexanoyl-[acp]. Hexanoyl-[acp] + NAD+ <=> trans-Hex-2-enoyl-[acp] + NADH + H+ (R04955, EC 1.3.1.9). Catalysed by enoyl-[acyl-carrier protein] reductase I: fabI. Alternatively: Hexanoyl-[acp] + NADP+ <=> trans-Hex-2-enoyl-[acp] + NADPH + H+ (R04956, EC 1.3.1.10). Catalysed by enoyl-[acyl-carrier protein] reductase I: fabI.
(9) Hexanoyl-[acp] + Malonyl-[acyl-carrier protein] => 3-Oxooctanoyl-[acp]. Hexanoyl-[acp] + Malonyl-[acyl-carrier protein] <=> 3-Oxooctanoyl-[acp] + CO2 + Acyl-carrier protein (R04957, EC 2.3.1.179). Catalysed by 3-oxoacyl-[acyl-carrier-protein] synthase II: fabF1, fabF2.
(10) 3-Oxooctanoyl-[acp] => (3R)-3-Hydroxyoctanoyl-[acyl-carrier protein]. (3R)-3-Hydroxyoctanoyl-[acyl-carrier protein] + NADP+ <=> 3-Oxooctanoyl-[acp] + NADPH + H+ (R04536, EC 1.1.1.100). Catalysed by 3-oxoacyl-[acyl-carrier protein] reductase: fabG.
(11) (3R)-3-Hydroxyoctanoyl-[acyl-carrier protein] => trans-Oct-2-enoyl-[acp]. (3R)-3-Hydroxyoctanoyl-[acyl-carrier protein] <=> trans-Oct-2-enoyl-[acp] + H2O (R04537, EC 4.2.1.59). Catalysed by 3-hydroxyacyl-[acyl-carrier-protein] dehydratase: fabZ.
(12) trans-Oct-2-enoyl-[acp] => Octanoyl-[acp]. Octanoyl-[acp] + NAD+ <=> trans-Oct-2-enoyl-[acp] + NADH + H+ (R04958, EC 1.3.1.9). Catalysed by enoyl-[acyl-carrier protein] reductase I: fabI. Alternatively: Octanoyl-[acp] + NADP+ <=> trans-Oct-2-enoyl-[acp] + NADPH + H+ (R04959, EC 1.3.1.10). Catalysed by enoyl-[acyl-carrier protein] reductase I: fabI.
(13) Octanoyl-[acp] + Malonyl-[acyl-carrier protein] => 3-Oxodecanoyl-[acp]. Octanoyl-[acp] + Malonyl-[acyl-carrier protein] <=> 3-Oxodecanoyl-[acp] + CO2 + Acyl-carrier protein (R04960, EC 2.3.1.179). Catalysed by 3-oxoacyl-[acyl-carrier-protein] synthase II: fabF1, fabF2.
(14) 3-Oxodecanoyl-[acp] => (3R)-3-Hydroxydecanoyl-[acyl-carrier protein]. (3R)-3-Hydroxydecanoyl-[acyl-carrier protein] + NADP+ <=> 3-Oxodecanoyl-[acp] + NADPH (R04534, EC 1.1.1.100). Catalysed by 3-oxoacyl-[acyl-carrier protein] reductase: fabG.
(15) (3R)-3-Hydroxydecanoyl-[acyl-carrier protein] => trans-Dec-2-enoyl-[acp]. (3R)-3-Hydroxydecanoyl-[acyl-carrier protein] <=> trans-Dec-2-enoyl-[acp] + H2O (R04535, EC 4.2.1.59). Catalysed by 3-hydroxyacyl-[acyl-carrier-protein] dehydratase: fabZ.
(16) trans-Dec-2-enoyl-[acp] => Decanoyl-[acp]. Decanoyl-[acp] + NAD+ <=> trans-Dec-2-enoyl-[acp] + NADH + H+ (R04961, EC 1.3.1.9). Catalysed by enoyl-[acyl-carrier protein] reductase I: fabI. Alternatively: Decanoyl-[acp] + NADP+ <=> trans-Dec-2-enoyl-[acp] + NADPH + H+ (R04962, EC 1.3.1.10). Catalysed by enoyl-[acyl-carrier protein] reductase I: fabI.
(17) Decanoyl-[acp] + Malonyl-[acyl-carrier protein] => 3-Oxododecanoyl-[acp]. Decanoyl-[acp] + Malonyl-[acyl-carrier protein] <=> 3-Oxododecanoyl-[acp] + CO2 + Acyl-carrier protein (R04963, EC 2.3.1.179). Catalysed by 3-oxoacyl-[acyl-carrier-protein] synthase II: fabF1, fabF2.
(18) 3-Oxododecanoyl-[acp] => (3R)-3-Hydroxydodecanoyl-[acyl-carrier protein]. (3R)-3-Hydroxydodecanoyl-[acyl-carrier protein] + NADP+ <=> 3-Oxododecanoyl-[acp] + NADPH + H+ (R04964, EC 1.1.1.100). Catalysed by 3-oxoacyl-[acyl-carrier protein] reductase: fabG.
(19) (3R)-3-Hydroxydodecanoyl-[acyl-carrier protein] => trans-Dodec-2-enoyl-[acp]. (3R)-3-Hydroxydodecanoyl-[acyl-carrier protein] <=> trans-Dodec-2-enoyl-[acp] + H2O (R04965, EC 4.2.1.59). Catalysed by 3-hydroxyacyl-[acyl-carrier-protein] dehydratase: fabZ.
(20) trans-Dodec-2-enoyl-[acp] => Dodecanoyl-[acyl-carrier protein]. Dodecanoyl-[acyl-carrier protein] + NAD+ <=> trans-Dodec-2-enoyl-[acp] + NADH + H+ (R04724, EC 1.3.1.9). Catalysed by enoyl-[acyl-carrier protein] reductase I: fabI. Alternatively: Dodecanoyl-[acyl-carrier protein] + NADP+ <=> trans-Dodec-2-enoyl-[acp] + NADPH + H+ (R04725, EC 1.3.1.10). Catalysed by enoyl-[acyl-carrier protein] reductase I: fabI.
(21) Dodecanoyl-[acyl-carrier protein] + Malonyl-[acyl-carrier protein] => 3-Oxotetradecanoyl-[acp]. Dodecanoyl-[acyl-carrier protein] + Malonyl-[acyl-carrier protein] <=> 3-Oxotetradecanoyl-[acp] + CO2 + Acyl-carrier protein (R04726, EC 2.3.1.179). Catalysed by 3-oxoacyl-[acyl-carrier-protein] synthase II: fabF1, fabF2.
(22) 3-Oxotetradecanoyl-[acp] => (3R)-3-Hydroxytetradecanoyl-[acyl-carrier protein]. (3R)-3-Hydroxytetradecanoyl-[acyl-carrier protein] + NADP+ <=> 3-Oxotetradecanoyl-[acp] + NADPH + H+ (R04566, EC 1.1.1.100). Catalysed by 3-oxoacyl-[acyl-carrier protein] reductase: fabG.
(23) (3R)-3-Hydroxytetradecanoyl-[acyl-carrier protein] => trans-Tetradec-2-enoyl-[acp]. (3R)-3-Hydroxytetradecanoyl-[acyl-carrier protein] <=> trans-Tetradec-2-enoyl-[acp] + H2O (R04568, EC 4.2.1.59). Catalysed by 3-hydroxyacyl-[acyl-carrier-protein] dehydratase: fabZ.
(24) trans-Tetradec-2-enoyl-[acp] => Tetradecanoyl-[acp]. Tetradecanoyl-[acp] + NAD+ <=> trans-Tetradec-2-enoyl-[acp] + NADH + H+ (R04966, EC 1.3.1.9). Catalysed by enoyl-[acyl-carrier protein] reductase I: fabI. Alternatively: Tetradecanoyl-[acp] + NADP+ <=> trans-Tetradec-2-enoyl-[acp] + NADPH + H+ (R04967, EC 1.3.1.10). Catalysed by enoyl-[acyl-carrier protein] reductase I: fabI.
(25) Tetradecanoyl-[acp] + Malonyl-[acyl-carrier protein] => 3-Oxohexadecanoyl-[acp]. Tetradecanoyl-[acp] + Malonyl-[acyl-carrier protein] <=> 3-Oxohexadecanoyl-[acp] + CO2 + Acyl-carrier protein (R04968, EC 2.3.1.179). Catalysed by 3-oxoacyl-[acyl-carrier-protein] synthase II: fabF1, fabF2.
(26) 3-Oxohexadecanoyl-[acp] => (3R)-3-Hydroxypalmitoyl-[acyl-carrier protein]. (3R)-3-Hydroxypalmitoyl-[acyl-carrier protein] + NADP+ <=> 3-Oxohexadecanoyl-[acp] + NADPH + H+ (R04543, EC 1.1.1.100). Catalysed by 3-oxoacyl-[acyl-carrier protein] reductase: fabG.
(27) (3R)-3-Hydroxypalmitoyl-[acyl-carrier protein] => trans-Hexadec-2-enoyl-[acp]. (3R)-3-Hydroxypalmitoyl-[acyl-carrier protein] <=> trans-Hexadec-2-enoyl-[acp] + H2O (R04544, EC 4.2.1.59). Catalysed by 3-hydroxyacyl-[acyl-carrier-protein] dehydratase: fabZ.
(28) trans-Hexadec-2-enoyl-[acp] => Hexadecanoyl-[acp]. Hexadecanoyl-[acp] + NAD+ <=> trans-Hexadec-2-enoyl-[acp] + NADH + H+ (R04969, EC 1.3.1.9). Catalysed by enoyl-[acyl-carrier protein] reductase I: fabI. Alternatively: Hexadecanoyl-[acp] + NADP+ <=> trans-Hexadec-2-enoyl-[acp] + NADPH + H+ (R04970, EC 1.3.1.10). Catalysed by enoyl-[acyl-carrier protein] reductase I: fabI.

Reaction sequence 2 (genes listed for only part of it):
(1) Acetyl-CoA => Malonyl-CoA. ATP + Acetyl-CoA + HCO3- <=> ADP + Orthophosphate + Malonyl-CoA (R00742, EC 6.4.1.2). Catalysed by acetyl-CoA carboxylase, biotin carboxylase subunit: accC (NMV_2051); acetyl-CoA carboxylase carboxyl transferase subunit alpha: accA (NMV_1250); acetyl-CoA carboxylase carboxyl transferase subunit beta: accD (NMV_1720); acetyl-CoA carboxylase biotin carboxyl carrier protein: accB (NMV_2050).
(2) Malonyl-CoA => Malonyl-[acyl-carrier protein]. Malonyl-CoA + Acyl-carrier protein <=> CoA + Malonyl-[acyl-carrier protein] (R01626, EC 2.3.1.39). Catalysed by [acyl-carrier-protein] S-malonyltransferase: fabD (NMV_2106).
(3) From the substrate of step 1: Acetyl-CoA => Acetyl-[acyl-carrier protein]. Reaction R01624. No gene is listed for this step.
(4) Acetyl-[acyl-carrier protein] + Malonyl-[acyl-carrier protein] => Acetoacetyl-[acp]. Reaction R04355 (fabF1, fabF2), as in step 1 of reaction sequence 1.
- Alternative to steps 3-4: Acetyl-CoA + Malonyl-[acyl-carrier protein] => Acetoacetyl-[acp]. Acetyl-CoA + Malonyl-[acyl-carrier protein] <=> Acetoacetyl-[acp] + CoA + CO2 (R10707, EC 2.3.1.180). Catalysed by 3-oxoacyl-[acyl-carrier-protein] synthase III: fabH (NMV_2104).

Further reactions:
- Hexadecanoic acid => Palmitoyl-CoA. ATP + Hexadecanoic acid + CoA <=> AMP + Palmitoyl-CoA + Diphosphate (R01280, EC 6.2.1.3). Catalysed by long-chain-fatty-acid---CoA ligase: fadD1 (NMV_0845), fadD2 (NMV_1122).
- Hexadecanoyl-[acp] => 3-Oxostearoyl-[acp]. Hexadecanoyl-[acp] + Malonyl-[acyl-carrier protein] <=> 3-Oxostearoyl-[acp] + Acyl-carrier protein + CO2 (R07762, EC 2.3.1.179). Catalysed by 3-oxoacyl-[acyl-carrier-protein] synthase II: fabF1, fabF2.
- 3-Oxostearoyl-[acp] => (3R)-3-Hydroxyoctadecanoyl-[acyl-carrier protein]. 3-Oxostearoyl-[acp] + NADPH + H+ <=> (3R)-3-Hydroxyoctadecanoyl-[acyl-carrier protein] + NADP+ (R07763, EC 1.1.1.100). Catalysed by 3-oxoacyl-[acyl-carrier protein] reductase: fabG.
- (3R)-3-Hydroxyoctadecanoyl-[acyl-carrier protein] => (2E)-Octadecenoyl-[acp]. (3R)-3-Hydroxyoctadecanoyl-[acyl-carrier protein] <=> (2E)-Octadecenoyl-[acp] + H2O (R07764, EC 2.3.1.-, 4.2.1.-). Catalysed by 3-hydroxyacyl-[acyl-carrier-protein] dehydratase: fabZ.
- (2E)-Octadecenoyl-[acp] => Octadecanoyl-[acyl-carrier protein]. (2E)-Octadecenoyl-[acp] + NADH + H+ <=> Octadecanoyl-[acyl-carrier protein] + NAD+ (R07765, EC 1.3.1.9). Catalysed by enoyl-[acyl-carrier protein] reductase I: fabI.

The pathway described above: Fatty acid metabolism - Neisseria meningitidis 8013 (serogroup C)
KEGG pathway nmt01212
Class: Pathway map

Modules complete in this genome:
- beta-Oxidation, acyl-CoA synthesis (M00086)
- Fatty acid biosynthesis, initiation (M00082)
- Fatty acid biosynthesis, elongation (M00083)

Related pathways:
- Citrate cycle (TCA cycle)
